A KEGG organism pathway
Organism: Serratia plymuthica S13 (Prokaryotes > Bacteria > Enterobacteria > Serratia)
Genes are placed on KEGG's reference pathway by orthology. The organism may not use every step.

## Reaction sequence 1
1) L-Aspartate => Iminoaspartate. L-Aspartate + Oxygen <=> Iminoaspartate + Hydrogen peroxide (R00481, EC 1.4.3.16). Catalysed by L-aspartate oxidase: M621_19495. Alternatively: L-Aspartate + NAD+ <=> Iminoaspartate + NADH + H+ (R07410, EC 1.4.1.21). Catalysed by aspartate dehydrogenase: M621_21025. Alternatively: L-Aspartate + NADP+ <=> Iminoaspartate + NADPH + H+ (R07407, EC 1.4.1.21). Catalysed by aspartate dehydrogenase: M621_21025.
2) Iminoaspartate => Quinolinate. Quinolinate + 2 H2O + Orthophosphate <=> Iminoaspartate + Glycerone phosphate (R04292, EC 2.5.1.72). Catalysed by quinolinate synthase: M621_06485.
3) Quinolinate => Nicotinate D-ribonucleotide. Nicotinate D-ribonucleotide + Diphosphate + CO2 <=> Quinolinate + 5-Phospho-alpha-D-ribose 1-diphosphate (R03348, EC 2.4.2.19). Catalysed by nicotinate-nucleotide pyrophosphorylase (carboxylating): M621_03385.
4) Nicotinate D-ribonucleotide <=> Deamino-NAD+. ATP + Nicotinate D-ribonucleotide <=> Diphosphate + Deamino-NAD+ (R03005, EC 2.7.7.1, 2.7.7.18). Catalysed by nicotinate-nucleotide adenylyltransferase: M621_06030; HTH-type transcriptional regulator, transcriptional repressor of NAD biosynthesis genes: M621_02860.
5) Deamino-NAD+ => NAD+. ATP + Deamino-NAD+ + L-Glutamine + H2O <=> AMP + Diphosphate + NAD+ + L-Glutamate (R00257, EC 6.3.5.1). Catalysed by NAD+ synthase (glutamine-hydrolysing): M621_19365.

## Reaction sequence 2
1) Nicotinate => 6-Hydroxynicotinate. Nicotinate + H2O + 2 Ferricytochrome <=> 6-Hydroxynicotinate + 2 Ferrocytochrome + 2 H+ (R09473, EC 1.17.2.1). Catalysed by nicotinate dehydrogenase subunit A: M621_11745; nicotinate dehydrogenase subunit B: M621_11750.
2) 6-Hydroxynicotinate => 2,5-Dihydroxypyridine. 6-Hydroxynicotinate + NADH + Oxygen + H+ <=> 2,5-Dihydroxypyridine + NAD+ + CO2 + H2O (R08764, EC 1.14.13.114). Catalysed by 6-hydroxynicotinate 3-monooxygenase: M621_11730.
3) 2,5-Dihydroxypyridine => N-Formylmaleamic acid. 2,5-Dihydroxypyridine + Oxygen <=> N-Formylmaleamic acid (R09125, EC 1.13.11.9). Catalysed by 2,5-dihydroxypyridine 5,6-dioxygenase: M621_11735.
4) N-Formylmaleamic acid => Maleamate. N-Formylmaleamic acid + H2O <=> Maleamate + Formate (R09126, EC 3.5.1.106). Catalysed by N-formylmaleamate deformylase: M621_11725.
5) Maleamate => Maleic acid. Maleic acid + Ammonia <=> Maleamate + H2O (R03540, EC 3.5.1.107). Catalysed by maleamate amidohydrolase: M621_11715.
6) Maleic acid <=> Fumarate (R01087, EC 5.2.1.1). Catalysed by maleate isomerase: M621_11720.

## Further reactions
Succinate semialdehyde => Succinate. Succinate semialdehyde + NAD+ + H2O <=> Succinate + NADH + H+ (R00713, EC 1.2.1.16). Catalysed by succinate-semialdehyde dehydrogenase / glutarate-semialdehyde dehydrogenase: M621_06955, M621_13150, gabD (M621_15830), gabD (M621_22470).
Succinate semialdehyde => Succinate. Succinate semialdehyde + NADP+ + H2O <=> Succinate + NADPH + H+ (R00714, EC 1.2.1.16, 1.2.1.79). Catalysed by succinate-semialdehyde dehydrogenase / glutarate-semialdehyde dehydrogenase: M621_06955, M621_13150, gabD.
Nicotinate D-ribonucleotide <=> Nicotinate. Nicotinate D-ribonucleotide + Diphosphate + ADP + Orthophosphate <=> Nicotinate + 5-Phospho-alpha-D-ribose 1-diphosphate + ATP + H2O + H+ (R01724, EC 6.3.4.21). Catalysed by nicotinate phosphoribosyltransferase: M621_08865.
Nicotinate D-ribonucleotide => Nicotinate D-ribonucleoside. Nicotinate D-ribonucleotide + H2O <=> Nicotinate D-ribonucleoside + Orthophosphate (R03346, EC 3.1.3.5). Catalysed by 5'-nucleotidase: M621_06160; 5'/3'-nucleotidase: surE (M621_03630); 5'-nucleotidase / UDP-sugar diphosphatase: ushA (M621_05450).
Nicotinate D-ribonucleoside <=> Nicotinate. Nicotinate D-ribonucleoside + Orthophosphate <=> Nicotinate + alpha-D-Ribose 1-phosphate + H+ (R02295, EC 2.4.2.1). Catalysed by purine-nucleoside phosphorylase: deoD (M621_02835).
Deamino-NAD+ => Nicotinate D-ribonucleotide. Deamino-NAD+ + H2O <=> AMP + Nicotinate D-ribonucleotide (R03004, EC 3.6.1.22, 3.6.1.9). Catalysed by NAD+ diphosphatase: nudC (M621_01255); nucleoside triphosphate diphosphatase: mazG (M621_03490).
Nicotinamide => Nicotinate. Nicotinamide + H2O <=> Nicotinate + Ammonia (R01268, EC 3.5.1.19). Catalysed by nicotinamidase/pyrazinamidase: M621_14000.
NAD+ => Nicotinamide D-ribonucleotide. NAD+ + H2O <=> AMP + Nicotinamide D-ribonucleotide (R00103, EC 3.6.1.22, 3.6.1.9). Catalysed by NAD+ diphosphatase: nudC; nucleoside triphosphate diphosphatase: mazG.
Nicotinamide D-ribonucleotide <=> NAD+. ATP + Nicotinamide D-ribonucleotide <=> Diphosphate + NAD+ (R00137, EC 2.7.7.1, 2.7.7.18). Catalysed by nicotinate-nucleotide adenylyltransferase: M621_06030; HTH-type transcriptional regulator, transcriptional repressor of NAD biosynthesis genes: M621_02860.
NAD+ => NADP+. ATP + NAD+ <=> ADP + NADP+ (R00104, EC 2.7.1.23). Catalysed by NAD+ kinase: ppnK (M621_19535).
NAD+ <=> NADP+. NADPH + NAD+ <=> NADP+ + NADH (R00112, EC 1.6.1.1). Catalysed by NAD(P) transhydrogenase: M621_24860.
NAD+ => Nicotinamide. NAD+ + Histone N6-acetyl-L-lysine + H2O <=> Nicotinamide + Histone-L-lysine + O-Acetyl-ADP-ribose + H+ (R10633, EC 2.3.1.286). Catalysed by NAD-dependent protein deacetylase/lipoamidase: M621_10120.
NAD+ => Nicotinamide. NAD+ + Protein N6-acetyl-L-lysine + H2O <=> Nicotinamide + Protein lysine + O-Acetyl-ADP-ribose + H+ (R10634, EC 2.3.1.286). Catalysed by NAD-dependent protein deacetylase/lipoamidase: M621_10120.
NAD+ <=> NADP+. NADPH + NAD+ + H+ <=> NADP+ + NADH + H+ (R13176, EC 7.1.1.1). Catalysed by proton-translocating NAD(P)+ transhydrogenase subunit alpha: pntA (M621_13315); proton-translocating NAD(P)+ transhydrogenase subunit beta: pntB (M621_13310).
Nicotinamide D-ribonucleotide => Nicotinate D-ribonucleotide. Nicotinamide D-ribonucleotide + H2O <=> Nicotinate D-ribonucleotide + Ammonia (R02322, EC 3.5.1.42). Catalysed by nicotinamide-nucleotide amidase: M621_03825.
Nicotinamide D-ribonucleotide => Nicotinamide-beta-riboside. Nicotinamide D-ribonucleotide + H2O <=> Nicotinamide-beta-riboside + Orthophosphate (R02323, EC 3.1.3.5). Catalysed by 5'-nucleotidase: M621_06160; 5'/3'-nucleotidase: surE; 5'-nucleotidase / UDP-sugar diphosphatase: ushA.
Nicotinamide-beta-riboside <=> Nicotinamide. Nicotinamide-beta-riboside + Orthophosphate <=> Nicotinamide + alpha-D-Ribose 1-phosphate (R02294, EC 2.4.2.1). Catalysed by purine-nucleoside phosphorylase: deoD.
Nicotinamide-beta-riboside => Nicotinamide D-ribonucleotide. ATP + Nicotinamide-beta-riboside <=> ADP + Nicotinamide D-ribonucleotide (R02324, EC 2.7.1.22). Catalysed by HTH-type transcriptional regulator, transcriptional repressor of NAD biosynthesis genes: M621_02860.

Name of this pathway: Nicotinate and nicotinamide metabolism - Serratia plymuthica S13
KEGG pathway sry00760
Class: Metabolism > Metabolism of cofactors and vitamins

## Modules complete in this genome
NAD biosynthesis, aspartate => quinolinate => NAD (M00115)
Nicotinate degradation, nicotinate => fumarate (M00622)
